A KEGG organism pathway
Organism: Campylobacter jejuni subsp. jejuni M1 (Prokaryotes > Bacteria > Campylobacterota > Campylobacter)
The steps and any description are KEGG's general ones. This genome's genes are matched to them by orthology.

## Genes
pnp (CJM1_1235): polyribonucleotide nucleotidyltransferase [K00962; EC 2.7.7.8]
ruvC (CJM1_1680): crossover junction endodeoxyribonuclease RuvC [K01159; EC 3.1.21.10]
dnaB (CJM1_0537): replicative DNA helicase [K02314; EC 5.6.2.3]
dnaG (CJM1_1579): DNA primase [K02316; EC 2.7.7.101]
dnaE (CJM1_0701): DNA polymerase III subunit alpha [K02337; EC 2.7.7.7]
dnaN (CJM1_0002): DNA polymerase III subunit beta [K02338; EC 2.7.7.7]
holA (CJM1_0605): DNA polymerase III subunit delta [K02340; EC 2.7.7.7]
CJM1_0561: DNA polymerase III subunit delta' [K02341; EC 2.7.7.7]
dnaQ (CJM1_0434): DNA polymerase III subunit epsilon [K02342; EC 2.7.7.7]
dnaX (CJM1_1141): DNA polymerase III subunit gamma/tau [K02343; EC 2.7.7.7]
ssb (CJM1_1048): single-strand DNA-binding protein [K03111]
ruvA (CJM1_0775): holliday junction DNA helicase RuvA [K03550]
ruvB (CJM1_1323): holliday junction DNA helicase RuvB [K03551; EC 5.6.2.4]
recA (CJM1_1619): recombination protein RecA [K03553]
recN (CJM1_0617): DNA repair protein RecN (Recombination protein N) [K03631]
recG (CJM1_0446): ATP-dependent DNA helicase RecG [K03655; EC 5.6.2.4]
rep (CJM1_0753): ATP-dependent DNA helicase UvrD/PcrA/SRS2 [K03657; EC 5.6.2.4]
CJM1_1078: ATP-dependent DNA helicase UvrD/PcrA/SRS2 [K03657; EC 5.6.2.4]
priA (CJM1_0654): primosomal protein N' (replication factor Y) (superfamily II helicase) [K04066; EC 5.6.2.4]
recR (CJM1_1244): recombination protein RecR [K06187]
recJ (CJM1_0026): single-stranded-DNA-specific exonuclease [K07462; EC 3.1.-.-]
CJM1_0924: ATP-dependent DNA helicase PIF1 [K15255; EC 5.6.2.3]

Name of this pathway: Homologous recombination - Campylobacter jejuni subsp. jejuni M1
KEGG pathway cjm03440
Class: Genetic Information Processing > Replication and repair
